Tetracycline biosynthesis in Thermodesulfobium narugense DSM 14796
Subsystem of Path2Models BMID000000140601, a genome-scale metabolic model of Thermodesulfobium narugense DSM 14796. It holds 1 reaction and 4 genes.
The model assigns no subsystems; reactions are grouped by the KEGG pathway of their KEGG reaction, so a group may be only a fragment of its pathway. Arrows are two-way because the pipeline did not curate directions.

reaction | equation | compartment | EC | gene rule | PMID
Acetyl-CoA:carbon-dioxide ligase (ADP-forming) | H(+) + malonyl-CoA(5-) + ADP + phosphate ⇌ acetyl-CoA(4-) + ATP + bicarbonate | intracellular | 6.4.1.2 | Thena_0117 or Thena_0118 or Thena_1354 or Thena_1355 | -

Genes: Thena_0117, Thena_0118, Thena_1354, Thena_1355